A KEGG organism pathway
Organism: Mycobacterium sp. MS1601 (Prokaryotes > Bacteria > Actinomycetota > Mycobacterium)
Genes are placed on KEGG's reference pathway by orthology. The organism may not use every step.
Only part of this genome's gene assignments is listed here.

Interactions and regulation (reference wiring, genes placed by orthology)
- D-Ribose activates BVC93_12680 [rbsB] group (BVC93_12680 [rbsB], BVC93_22080 [rbsB], BVC93_28130 [rbsB], BVC93_32510 [rbsB]).

Genes
- BVC93_12680: hypothetical protein [K10439]
- BVC93_22080: hypothetical protein [K10439]
- BVC93_28130: xylitol/threitol ABC transporter substrate-binding protein [K10439]
- BVC93_32510: hypothetical protein [K10439]

Name of this pathway: Bacterial chemotaxis - Mycobacterium sp. MS1601
KEGG pathway myw02030
Class: Cellular Processes > Cell motility
